gapfilled_cpd00254_c0 (C-CoMP-STC/GEM-mit1002): Inositol phosphate metabolism
Organism: an organism or community that the file does not name
3 reactions and 1 gene.
The model file names no subsystems; reactions are grouped by the subsystem or pathway that their identifiers have in BiGG, VMH, KEGG or MetaCyc, so a group may be only a fragment of its pathway.

- H2O + Inositol 1-phosphate → Phosphate + L-Inositol in the cytosol. 1D-myo-Inositol 1-phosphate phosphohydrolase (EC 3.1.3.25), encoded by 2709.
- H2O + Inositol 4-phosphate → Phosphate + L-Inositol in the cytosol. 1D-myo-Inositol 4-phosphate phosphohydrolase (EC 3.1.3.25), encoded by 2709.
- H+ + 5-Deoxy glucuronic acid → H2O + DKDI in the cytosol. 3D-(3,5/4)-Trihydroxycyclohexane-1,2-dione acylhydrolase (decyclizing) (EC 3.7.1.-, 3.7.1.22), no gene assigned.